iCre1355_hetero (pramotec/GSMN_chlamy): Folate biosynthesis
Organism: Chlamydomonas reinhardtii
19 reactions and 15 genes.

- ATP + 10-Formyltetrahydrofolate + L-Glutamate => ADP + Phosphate + 10-Formyltetrahydrofolyl L-glutamate in the mitochondria. 10-Formyltetrahydrofolate:L-glutamate ligase (ADP-forming) (EC 6.3.2.17), encoded by Cre05.g239100.t1.1 or Cre05.g239067.t1.1.
- chorismate + L-Glutamine => 4-Amino-4-deoxychorismate + L-Glutamate in the cytosol. chorismate:L-glutamine aminotransferase (EC 2.6.1.85), encoded by Cre14.g620300.t1.2 and Cre03.g181400.t1.1.
- 4-Amino-4-deoxychorismate => 4-Aminobenzoate + Pyruvate + H+ in the cytosol. 4-amino-4-deoxychorismate pyruvate-lyase (EC 4.1.3.38), encoded by Cre13.g576400.t1.2.
- 2-Amino-4-hydroxy-6-hydroxymethyl-7,8-dihydropteridine + 4-Aminobenzoate => Dihydropteroate + H2O in the cytosol. 2-Amino-4-hydroxy-6-hydroxymethyl-7,8-dihydropteridine:4-aminobenzoate 2-amino-4-hydroxydihydropteridine-6-methenyltransferase, encoded by Cre10.g428550.t1.2.
- ATP + Dihydropteroate + L-Glutamate => ADP + Phosphate + 7,8-Dihydrofolate + H+ in the cytosol. 7,8-dihydropteroate:L-glutamate ligase (ADP-forming) (EC 6.3.2.12, 6.3.2.17), encoded by Cre03.g176800.t1.1.
- 2-Amino-7,8-dihydro-4-hydroxy-6-(diphosphooxymethyl)pteridine + 4-Aminobenzoate => Diphosphate + Dihydropteroate + H+ in the cytosol. 2-Amino-4-hydroxy-6-hydroxymethyl-7,8-dihydropteridine-diphosphate:4-aminobenzoate 2-amino-4-hydroxydihydropteridine-6-methenyltransferase (EC 2.5.1.15), encoded by Cre10.g428550.t1.2.
- ATP + 10-Formyltetrahydrofolate + L-Glutamate => ADP + Phosphate + 10-Formyltetrahydrofolyl L-glutamate in the cytosol. 10-Formyltetrahydrofolate:L-glutamate ligase (ADP-forming) (EC 6.3.2.17), encoded by Cre03.g176800.t1.1.
- ATP + 5,6,7,8-Tetrahydrofolate + L-Glutamate => ADP + Phosphate + Tetrahydrofolyl-[Glu](2) in the cytosol. Tetrahydrofolate:L-glutamate gamma-ligase (ADP-forming) (EC 6.3.2.17), encoded by Cre03.g176800.t1.1.
- Tetrahydrofolyl-[Glu](2) + H2O => L-Glutamate + 5,6,7,8-Tetrahydrofolate + H+ in the cytosol. gamma-glutamyl hydrolase (EC 3.4.17.11), encoded by Cre06.g275050.t1.1.
- Folate + NADH + H+ => 7,8-Dihydrofolate + NAD+ in the cytosol. Dihydrofolate:NAD+ oxidoreductase (EC 1.5.1.3), encoded by Cre17.g715900.t1.2.
- GTP + H2O => 2-Amino-4-hydroxy-6-(erythro-1,2,3-trihydroxypropyl)dihydropteridinetriphosphate + Formate + 2 H+ in the cytosol. GTP 7,8-8,9-dihydrolase (EC 3.5.4.16), encoded by Cre09.g393913.t1.1.
- 2-Amino-4-hydroxy-6-(erythro-1,2,3-trihydroxypropyl)dihydropteridinetriphosphate + 3 H2O => 2-Amino-4-hydroxy-6-(D-erythro-1,2,3-trihydroxypropyl)-7,8-dihydropteridine + 3 Phosphate + H+ in the cytosol. 2-Amino-4-hydroxy-6-(erythro-1,2,3-trihydroxypropyl) dihydropteridine triphosphate phosphohydrolase (alkaline optimum) (EC 3.1.3.1), encoded by Cre05.g239850.t1.1 or Cre05.g239850.t2.1 or Cre05.g239850.t3.1.
- 2-Amino-4-hydroxy-6-(D-erythro-1,2,3-trihydroxypropyl)-7,8-dihydropteridine <=> Glycolaldehyde + 2-Amino-4-hydroxy-6-hydroxymethyl-7,8-dihydropteridine in the cytosol. 2-Amino-4-hydroxy-6-(D-erythro-1,2,3-trihydroxypropyl)-7,8-dihydropteridine glycolaldehyde-lyase, encoded by Cre02.g097450.t1.2.
- ATP + 2-Amino-4-hydroxy-6-hydroxymethyl-7,8-dihydropteridine => AMP + 2-Amino-7,8-dihydro-4-hydroxy-6-(diphosphooxymethyl)pteridine in the cytosol. ATP:2-amino-4-hydroxy-6-hydroxymethyl-7,8-dihydropteridine 6'-pyrophosphotransferase, encoded by Cre09.g393913.t1.1.
- 2-Amino-4-hydroxy-6-(erythro-1,2,3-trihydroxypropyl)dihydropteridinetriphosphate + H2O => Dihydroneopterin phosphate + Diphosphate in the cytosol. Dihydroneopterin triphosphate pyrophosphatase (EC 3.6.1.67), encoded by Cre03.g184400.t1.2.
- Dihydroneopterin phosphate + H2O => 2-Amino-4-hydroxy-6-(D-erythro-1,2,3-trihydroxypropyl)-7,8-dihydropteridine + Phosphate in the cytosol. Dihydroneopterin monophosphate dephosphorylase (EC 3.6.1, 3.6.1.-), encoded by Cre03.g184400.t1.2.
- Folate + 2 NADH + 2 H+ => 5,6,7,8-Tetrahydrofolate + 2 NAD+ in the cytosol. 5,6,7,8-Tetrahydrofolate:NAD+ oxidoreductase (EC 1.5.1.3), encoded by Cre17.g715900.t1.2.
- Folate + 2 NADPH + 2 H+ => 5,6,7,8-Tetrahydrofolate + 2 NADP+ in the cytosol. 5,6,7,8-Tetrahydrofolate:NADP+ oxidoreductase (EC 1.5.1.3), encoded by Cre17.g715900.t1.2.
- ATP + 5,6,7,8-Tetrahydrofolate + L-Glutamate => ADP + Phosphate + Tetrahydrofolyl-[Glu](2) in the mitochondria. Tetrahydrofolate:L-glutamate gamma-ligase (ADP-forming), encoded by Cre05.g239067.t1.1.

Genes: Cre02.g097450.t1.2, Cre03.g176800.t1.1, Cre05.g239100.t1.1, Cre05.g239067.t1.1, Cre13.g576400.t1.2, Cre14.g620300.t1.2, Cre03.g181400.t1.1, Cre05.g239850.t1.1, Cre05.g239850.t2.1, Cre05.g239850.t3.1, Cre17.g715900.t1.2, Cre10.g428550.t1.2, Cre03.g184400.t1.2, Cre09.g393913.t1.1, Cre06.g275050.t1.1